AGORA 1.03 Enterococcus gallinarum EG2: genome-scale metabolic model of Enterococcus gallinarum EG2
AGORA reconstructs the metabolism of human gut microbes semi-automatically (Magnusdottir et al. 2017, PMID 27893703).

The model has 1343 reactions, 1132 metabolites and 869 genes. Metabolites by compartment: cytosol 972, extracellular space 160.

Subsystems (reactions, genes):
- Transport, extracellular: 172, 185
- Exchange/demand reaction: 171, 115
- Glycerophospholipid metabolism: 165, 23
- Fatty acid synthesis: 114, 5
- Nucleotide interconversion: 75, 33
- Cell wall biosynthesis: 64, 27
- Glycolysis/gluconeogenesis: 33, 53
- Pentose phosphate pathway: 28, 27
- Pyrimidine synthesis: 24, 18
- Valine, leucine, and isoleucine metabolism: 23, 16
- Arginine and proline metabolism: 21, 27
- Methionine and cysteine metabolism: 21, 18
- Pyruvate metabolism: 18, 26
- Folate metabolism: 18, 16
- Peptide metabolism: 18, 6
- Pyrimidine catabolism: 17, 10
- Aminosugar metabolism: 16, 24
- Terpenoid backbone biosynthesis: 16, 8
- Ubiquinone and other terpenoid-quinone biosynthesis: 16, 8
- Glycine, serine, alanine, and threonine metabolism: 15, 21
- Starch and sucrose metabolism: 15, 22
- Purine catabolism: 14, 12
- NAD metabolism: 14, 10
- Citric acid cycle: 13, 12
- Vitamin B2 metabolism: 13, 14
- Fructose and mannose metabolism: 13, 20
- CoA synthesis: 12, 11
- Pentose and glucuronate interconversions: 12, 20
- Purine synthesis: 11, 12
- Reactions with no subsystem: 11, 28
- Alanine and aspartate metabolism: 10, 13
- Phenylalanine metabolism: 10, 13
- Vitamin B12 metabolism: 9, 4
- Lysine metabolism: 8, 5
- Galactose metabolism: 8, 17
- Propanoate metabolism: 7, 8
- Vitamin B6 metabolism: 7, 14
- Glutamate metabolism: 7, 9
- Plant polysaccharide degradation: 7, 11
- Fatty acid oxidation: 6, 5
- Urea cycle: 6, 7
- Squalene and cholesterol synthesis: 6, 9
- Histidine metabolism: 6, 6
- Inositol phosphate metabolism: 5, 3
- Glutathione metabolism: 5, 9
- Tyrosine metabolism: 4, 9
- Butanoate metabolism: 4, 2
- Nucleotide salvage pathway: 4, 4
- Cholesterol metabolism: 4, 6
- Glyoxylate and dicarboxylate metabolism: 4, 4
- Bile acid metabolism: 4, 1
- Unassigned: 4, 6
- Thiamine metabolism: 4, 5
- Miscellaneous: 3, 1
- Benzoate degradation: 2, 2
- beta-Alanine metabolism: 2, 2
- Selenoamino acid metabolism: 2, 2
- ROS detoxification: 2, 2
- Sulfur metabolism: 2, 4
- Methane metabolism: 1, 2
- Biotin metabolism: 1, 3
- Heme synthesis: 1, 1
- Ascorbate and aldarate metabolism: 1, 1
- tRNA Charging: 1, 1
- Tetrahydrobiopterin metabolism: 1, 0
- Biosynthesis of siderophore group nonribosomal peptides: 1, 1
- Lipopolysaccharide biosynthesis: 1, 1
- O-Glycan degradation: 1, 9
- Nitrogen metabolism: 1, 1
- Oxidative phosphorylation: 1, 1
- Vitamin A metabolism: 1, 2
- Lipoate metabolism: 1, 2
- Carbon fixation in photosynthetic organisms: 1, 2
- Nucleotide sugar metabolism: 1, 1
- Others: 1, 1
- CoA catabolism: 1, 1
- Bile acid synthesis: 1, 2

Biomass reaction biomass131: 0.0079397 10-Formyltetrahydrofolate + 0.0079397 2-Demethylmenaquinone 8 + 0.0079397 5-Methyltetrahydrofolate + 0.0079397 acyl carrier protein + 0.0018061 Peptidoglycan polymer (n subunits) + 0.0079397 Adenosylcobalamin + 0.0018061 Anteisoheptadecanoyllipoteichoic acid (n=24), linked, unsubstituted + 0.0018061 Anteisoheptadecanoyllipoteichoic acid (n=24), linked, N-acetyl-D-glucosamine + 0.0018061 Anteisoheptadecanoyllipoteichoic acid (n=24), linked, D-alanine substituted + 0.0018061 Anteisoheptadecanoyllipoteichoic acid (n=24), linked, glucose substituted + 0.26756 L-alanine + 0.0079397 S-Adenosyl-L-methionine + 0.1934 L-argininium(1+) + 0.14833 L-asparagine + 0.14833 L-aspartate(1-) + 41.2914 ATP + 0.0079397 calcium(2+) + 0.0079397 Chloride + 0.0085871 cardiolipin (tetraoctadecanoyl, n-C18:0) + 0.0085871 cardiolipin (14-methyl-hexadecanoyl, anteiso-C17) + 0.0085871 cardiolipin (15-methyl-hexadecanoyl, iso-C17) + 0.0079397 Coenzyme A + 0.0079397 Co2+ + 0.026124 CTP + 0.0079397 Cu2+ + 0.056954 L-cysteine + 0.016061 dATP + 0.010815 dCTP + 0.010815 dGTP + DNA replication + 0.016061 dTTP + 0.0079397 Flavin adenine dinucleotide oxidized + 0.0079397 Fe2+ + 0.0079397 Fe3+ + 0.26101 L-glutamine + 0.26101 L-glutamate(1-) + 0.40933 Glycine + 0.0018061 glycerol teichoic acid (n=45), linked, unsubstituted + 0.0018061 glycerol teichoic acid (n=45), linked, D-ala substituted + 0.0018061 glycerol teichoic acid (n=45), linked, glucose substituted + 0.0079397 Reduced glutathione + 0.042403 GTP + 41.257 proton + 0.081948 L-histidine + 0.0018061 Isoheptadecanoyllipoteichoic acid (n=24), linked, unsubstituted + 0.0018061 Isoheptadecanoyllipoteichoic acid (n=24), linked, N-acetyl-D-glucosamine + 0.0018061 Isoheptadecanoyllipoteichoic acid (n=24), linked, D-alanine substituted + 0.0018061 Isoheptadecanoyllipoteichoic acid (n=24), linked, glucose substituted + 0.27043 L-isoleucine + 0.0079397 potassium + 0.34746 L-leucine + 0.3237 L-lysinium(1+) + 0.1135 L-methionine + 0.0079397 magnesium + 0.0079397 Mn2+ + 0.0079397 Menaquinone 8 + 0.0079397 Nicotinamide adenine dinucleotide + 0.0079397 Nicotinamide adenine dinucleotide phosphate + 0.0085871 phosphatidylethanolamine (dioctadecanoyl, n-C18:0) + 0.0085871 Phosphatidylethanolamine (14-methyl-hexadecanoyl, anteiso-C17) + 0.0085871 Phosphatidylethanolamine (15-methyl-hexadecanoyl, iso-C17) + 0.0085871 Phosphatidylglycerol (dioctadecanoyl, n-C18:0) + 0.0085871 Phosphatidylglycerol (14-methyl-hexadecanoyl, anteiso-C17) + 0.0085871 Phosphatidylglycerol (15-methyl-hexadecanoyl, iso-C17) + 0.17619 L-phenylalanine + 0.0079397 Protoheme + 0.16103 L-proline + Protein biosynthesis + 0.0079397 Putrescine + 0.0079397 Pyridoxal 5-phosphate + 0.0079397 Ubiquinone-8 + 0.0079397 Riboflavin + RNA transcription + 0.21675 L-serine + 0.0079397 Siroheme + 0.0079397 sulfate + 0.0079397 Spermidine + 0.0018061 Stearoyllipoteichoic acid (n=24), linked, unsubstituted + 0.0018061 Stearoyllipoteichoic acid (n=24), linked, N-acetyl-D-glucosamine + 0.0018061 Stearoyllipoteichoic acid (n=24), linked, D-alanine substituted + 0.0018061 Stearoyllipoteichoic acid (n=24), linked, glucose substituted + 0.0018061 minor teichoic acid (acetylgalactosamine glucose phosphate, n=30) + 0.0079397 5,6,7,8-Tetrahydrofolate + 0.0079397 Thiamine diphosphate + 0.18684 L-threonine + 0.054496 L-tryptophan + 0.11104 L-tyrosine + 0.0018061 Undecaprenyl diphosphate + 0.028225 UTP + 0.30772 L-valine + 0.0079397 Zinc => 0.0072242 Peptidoglycan polymer (n-1 subunits) + 41.257 ADP + 0.0079397 apoprotein + Produced biomass + 0.0079397 Cobinamide + 0.0079397 5,6-Dimethylbenzimidazole + 45.354 Water + 41.2491 hydrogenphosphate + 0.1849 Diphosphate